Folate metabolism in Streptococcus mutans 5DC8
Subsystem of AGORA2 Streptococcus mutans 5DC8, a genome-scale metabolic model of Streptococcus mutans 5DC8, version 2.01. It holds 27 reactions and 27 genes.

- chorismate + L-glutamine -> 4-amino-4-deoxychorismate + L-glutamate in the cytosol. 4-amino-4-deoxychorismate synthase (EC 2.6.1.85), encoded by D816_RS07340 or D816_RS07340.
- 4-amino-4-deoxychorismate -> 4-Aminobenzoate + H+ + Pyruvate in the cytosol. 4-aminobenzoate synthase (EC 4.1.3.38), encoded by WP_002262547.1.
- 2-Amino-4-hydroxy-6-hydroxymethyl-7,8-dihydropteridine + 4-Aminobenzoate -> Dihydropteroate + H2O in the cytosol. dihydropteroate synthase (EC 2.5.1.15), encoded by (WP_002268764.1 or D816_RS05455) or WP_002261938.1.
- ATP + Dihydropteroate + L-glutamate -> ADP + 7,8-Dihydrofolate + H+ + phosphate in the cytosol. dihydrofolate synthase (EC 6.3.2.12), encoded by (D816_RS05465 or D816_RS06015) and (WP_002261989.1 or D816_RS06015 or D816_RS05465).
- 7,8-Dihydrofolate + NADP+ <-> Folate + NADPH in the cytosol. dihydrofolate reductase (EC 1.5.1.3), encoded by D816_RS05550 or I6L88_RS04590 [WP_002262814.1].
- 7,8-Dihydrofolate + H+ + NADPH <-> NADP+ + 5,6,7,8-Tetrahydrofolate in the cytosol. Dihydrofolate Reductase (EC 1.5.1.3), encoded by D816_RS05550 or I6L88_RS04590 [WP_002262814.1].
- 5-formyltetrahydrofolate(2-) + L-glutamate <-> H+ + N-Formyl-L-glutamate + 5,6,7,8-Tetrahydrofolate in the cytosol. 5-Formyltetrahydrofolate:L-glutamate N-formiminotransferase, encoded by D816_RS07580 or fmt [WP_002263042.1].
- ATP + L-glutamate + 5,6,7,8-Tetrahydrofolate -> ADP + H+ + phosphate + Tetrahydrofolyl-[Glu](2) in the cytosol. TetrahydrofolateL-glutamate gamma-ligase (ADP-forming) (EC 6.3.2.17), encoded by (WP_002261989.1 or D816_RS06015 or D816_RS05465) and (D816_RS05465 or D816_RS06015).
- ATP + Formate + 5,6,7,8-Tetrahydrofolate -> 10-Formyltetrahydrofolate + ADP + phosphate in the cytosol. Formate-Tetrahydrofolate Ligase (EC 6.3.2.17), encoded by D816_RS04975 or WP_002310258.1.
- 10-Formyltetrahydrofolate + ATP + 4 L-glutamate -> 10-formyltetrahydrofolate-[Glu](5) + ADP + 3 H2O + H+ + phosphate in the cytosol. Folylpolyglutamate Synthetase (10Fthf) (EC 6.3.2.17), encoded by (D816_RS05465 or D816_RS06015) and (WP_002261989.1 or D816_RS06015 or D816_RS05465).
- H2O + 5,10-Methenyltetrahydrofolate <-> 10-Formyltetrahydrofolate + H+ in the cytosol. Methenyltetrahydrofolate Cyclohydrolase (EC 3.5.4.9), encoded by (WP_002310258.1 or D816_RS04975) or (D816_RS07165 and D816_RS07165).
- 5-Formiminotetrahydrofolate + L-glutamate <-> N-Formimidoyl-L-glutamate + H+ + 5,6,7,8-Tetrahydrofolate in the cytosol. Glutamate formiminotransferase (EC 2.1.2.5) @ Glutamate formyltransferase, encoded by fmt [WP_002263042.1] or D816_RS07580.
- Glycine + NAD+ + 5,6,7,8-Tetrahydrofolate -> CO2 + 5,10-Methylenetetrahydrofolate + NADH + Ammonium in the cytosol. Glycine Cleavage System (EC 2.1.2.10), encoded by WP_002263127.1 or D816_RS09420.
- 5-Methyltetrahydrofolate + NADP+ <-> 2 H+ + 5,10-Methylenetetrahydrofolate + NADPH in the cytosol. methylenetetrahydrofolate reductase NADPH2 (EC 1.5.1.20), encoded by D816_RS05850.
- 5,10-Methylenetetrahydrofolate + NADP+ <-> 5,10-Methenyltetrahydrofolate + NADPH in the cytosol. Methylenetetrahydrofolate Dehydrogenase (NADP) (EC 1.5.1.5), encoded by D816_RS07165 and D816_RS07165.
- 5-formyltetrahydrofolate(2-) + H+ <-> H2O + 5,10-Methenyltetrahydrofolate in the cytosol. aminomethyltransferase, encoded by D816_RS09420 or WP_002263127.1.
- N2-Formyl-N1-(5-phospho-D-ribosyl)glycinamide + 2 H+ + 5,6,7,8-Tetrahydrofolate <-> N1-(5-Phospho-D-ribosyl)glycinamide + H2O + 5,10-Methenyltetrahydrofolate in the cytosol. rxn03005, encoded by WP_002263127.1 or D816_RS09420.
- 2-Amino-4-hydroxy-6-hydroxymethyl-7,8-dihydropteridine diphosphate + 4-Aminobenzoate -> Dihydropteroate + Diphosphate in the cytosol. dihydropteroate synthase (EC 2.5.1.15), encoded by (WP_002268764.1 or D816_RS05455) or WP_002261938.1.
- 7,8-dihydroneopterin 3-triphosphate(4-) + 3 H2O -> Dihydroneopterin + 2 H+ + 3 phosphate in the cytosol. alkaline phosphatase (Dihydroneopterin) (EC 3.1.3.1), encoded by WP_002261929.1.
- Dihydroneopterin -> 2-Amino-4-hydroxy-6-hydroxymethyl-7,8-dihydropteridine + glycolaldehyde in the cytosol. dihydroneopterin aldolase (EC 4.1.2.25), encoded by D816_RS05450 or WP_002279645.1.
- 2-Amino-4-hydroxy-6-hydroxymethyl-7,8-dihydropteridine + ATP -> 2-Amino-4-hydroxy-6-hydroxymethyl-7,8-dihydropteridine diphosphate + AMP + H+ in the cytosol. 2-amino-4-hydroxy-6-hydroxymethyldihydropteridine diphosphokinase (EC 2.7.6.3), encoded by D816_RS05445.
- meso-2,6-Diaminoheptanedioate + H2O + NADP+ <-> H+ + L-2-Amino-6-oxopimelate + NADPH + Ammonium in the cytosol. Meso-diaminopimelate D-dehydrogenase (EC 1.4.1.16), encoded by WP_002263849.1.
- 5-formyltetrahydrofolate(2-) + ATP -> ADP + 5,10-Methenyltetrahydrofolate + phosphate in the cytosol. 5-Formethyltetrahydrofolate Cyclo-Ligase (EC 6.3.3.2), encoded by (WP_002268013.1 or D816_RS08300) or WP_002263214.1.
- GTP + H2O -> Formamidopyrimidine nucleoside triphosphate in the cytosol. GTP 7, 8-8, 9-Dihydrolase (EC 3.5.4.16), encoded by D816_RS05460.
- Formamidopyrimidine nucleoside triphosphate + H2O -> 2,5-Diaminopyrimidine nucleoside triphosphate + Formate + H+ in the cytosol. Formamidopyrimidine Nucleoside Triphosphate 7, 8-8, 9-Dihydrolase (EC 3.5.4.16), encoded by D816_RS05460.
- 2,5-Diaminopyrimidine nucleoside triphosphate -> 2,5-Diamino-6-(5-triphosphoryl-3,4-trihydroxy-2-oxopentyl)- amino-4-oxopyrimidine in the cytosol. GTP 7, 8-8, 9-Dihydrolase (EC 3.5.4.16), encoded by D816_RS05460.
- 7,8-dihydroneopterin 3-triphosphate(4-) + H2O -> 2,5-Diamino-6-(5-triphosphoryl-3,4-trihydroxy-2-oxopentyl)- amino-4-oxopyrimidine in the cytosol. 2-Amino-4-Hydroxy-6- (Erythro-1, 2, 3-Trihydroxypropyl) Dihydropteridine Triphosphate 7, 8-8, 9-Dihydrolase (EC 3.5.4.16), encoded by D816_RS05460.

Genes: D816_RS07580, fmt, WP_002262547.1, D816_RS07340, WP_002261929.1, WP_002263849.1, D816_RS05550, I6L88_RS04590, D816_RS05465, D816_RS06015, WP_002261989.1, D816_RS05450, WP_002279645.1, WP_002268764.1, D816_RS05455, WP_002261938.1, D816_RS09420, WP_002263127.1, WP_002268013.1, D816_RS08300, WP_002263214.1, D816_RS04975, WP_002310258.1, D816_RS05445, D816_RS05850, D816_RS07165, D816_RS05460